One subsystem of AGORA2 Enterococcus faecalis CH116, a genome-scale metabolic model of Enterococcus faecalis CH116, version 2.01: 11 reactions and 10 genes.

reaction | equation | compartment | EC | gene rule | PMID
aspartate kinase, irreversible | L-aspartate + ATP → 4-Phospho-L-aspartate + ADP | cytosol | - | 1158660.3.378.peg | -
aspartate-semialdehyde dehydrogenase | L-Aspartate 4-semialdehyde + NADP+ + phosphate ⇌ 4-Phospho-L-aspartate + H+ + NADPH | cytosol | 1.2.1.11 | 1158660.3.1193_2.peg | -
glycine cleavage complex | S-Aminomethyldihydrolipoylprotein + 5,6,7,8-Tetrahydrofolate → Dihydrolipolprotein + 5,10-Methylenetetrahydrofolate + Ammonium | cytosol | 2.1.2.10 | UMC_RS15170 and unknown gene | -
glycine-cleavage complex | Dihydrolipolprotein + NAD+ → H+ + Lipoylprotein + NADH | cytosol | 1.8.1.4 | (UMC_RS15170 and unknown genes and UMC_RS15170 and unknown gene) | -
Glycine Hydroxymethyltransferase, Reversible | L-serine + 5,6,7,8-Tetrahydrofolate ⇌ Glycine + H2O + 5,10-Methylenetetrahydrofolate | cytosol | 2.1.2.1 | 1158660.3.2260.peg | -
homoserine dehydrogenase (NADH) | L-homoserine + NAD+ ⇌ L-Aspartate 4-semialdehyde + H+ + NADH | cytosol | 1.1.1.3 | 1158660.3.2170.peg | -
homoserine dehydrogenase (NADPH) | L-homoserine + NADP+ ⇌ L-Aspartate 4-semialdehyde + H+ + NADPH | cytosol | 1.1.1.3 | 1158660.3.2170.peg | -
homoserine kinase | ATP + L-homoserine → ADP + H+ + O-phosphonato-L-homoserine(2-) | cytosol | 2.7.1.39 | 1158660.3.2168_6.peg | -
Threonine Synthase | H2O + O-phosphonato-L-homoserine(2-) → phosphate + L-threonine | cytosol | 4.2.3.1 | 1158660.3.2169.peg | -
3-Phospho-D-glycerateNAD+ 2-oxidoreductase | 3-Phospho-D-glycerate + NAD+ ⇌ 3-phosphonatooxypyruvate(3-) + H+ + NADH | cytosol | 1.1.1.95 | 1158660.3.2714.peg or 1158660.3.2981.peg | -
serine-pyruvate aminotransferase | Pyruvate + L-serine ⇌ L-alanine + 3-hydroxypyruvate | cytosol | 2.6.1.51 | UMC_RS18200 and UMC_RS18200 | -

Genes: 1158660.3.1193_2.peg, 1158660.3.378.peg, UMC_RS15170, 1158660.3.2260.peg, 1158660.3.2170.peg, 1158660.3.2168_6.peg, 1158660.3.2714.peg, 1158660.3.2981.peg, UMC_RS18200, 1158660.3.2169.peg

Subsystem: Glycine, serine, alanine, and threonine metabolism